# Fatty acid biosynthesis - Thermococcus sp. 4557
KEGG pathway the00061
Organism: Thermococcus sp. 4557 (Prokaryotes > Archaea > Methanobacteriota > Thermococcus)
The steps and any description are KEGG's general ones. This genome's genes are matched to them by orthology.
Class: Metabolism > Lipid metabolism

Reactions
Acetoacetyl-[acp] <=> (3R)-3-Hydroxybutanoyl-[acyl-carrier protein]. (3R)-3-Hydroxybutanoyl-[acyl-carrier protein] + NADP+ <=> Acetoacetyl-[acp] + NADPH + H+ (R04533, EC 1.1.1.100). Catalysed by 3-oxoacyl-[acyl-carrier protein] reductase: GQS_01370.
3-Oxohexanoyl-[acp] <=> (3R)-3-Hydroxyhexanoyl-[acyl-carrier protein]. (3R)-3-Hydroxyhexanoyl-[acyl-carrier protein] + NADP+ <=> 3-Oxohexanoyl-[acp] + NADPH + H+ (R04953, EC 1.1.1.100). Catalysed by 3-oxoacyl-[acyl-carrier protein] reductase: GQS_01370.
3-Oxooctanoyl-[acp] <=> (3R)-3-Hydroxyoctanoyl-[acyl-carrier protein]. (3R)-3-Hydroxyoctanoyl-[acyl-carrier protein] + NADP+ <=> 3-Oxooctanoyl-[acp] + NADPH + H+ (R04536, EC 1.1.1.100). Catalysed by 3-oxoacyl-[acyl-carrier protein] reductase: GQS_01370.
3-Oxodecanoyl-[acp] <=> (3R)-3-Hydroxydecanoyl-[acyl-carrier protein]. (3R)-3-Hydroxydecanoyl-[acyl-carrier protein] + NADP+ <=> 3-Oxodecanoyl-[acp] + NADPH (R04534, EC 1.1.1.100). Catalysed by 3-oxoacyl-[acyl-carrier protein] reductase: GQS_01370.
3-Oxododecanoyl-[acp] <=> (3R)-3-Hydroxydodecanoyl-[acyl-carrier protein]. (3R)-3-Hydroxydodecanoyl-[acyl-carrier protein] + NADP+ <=> 3-Oxododecanoyl-[acp] + NADPH + H+ (R04964, EC 1.1.1.100). Catalysed by 3-oxoacyl-[acyl-carrier protein] reductase: GQS_01370.
3-Oxotetradecanoyl-[acp] <=> (3R)-3-Hydroxytetradecanoyl-[acyl-carrier protein]. (3R)-3-Hydroxytetradecanoyl-[acyl-carrier protein] + NADP+ <=> 3-Oxotetradecanoyl-[acp] + NADPH + H+ (R04566, EC 1.1.1.100). Catalysed by 3-oxoacyl-[acyl-carrier protein] reductase: GQS_01370.
3-Oxohexadecanoyl-[acp] <=> (3R)-3-Hydroxypalmitoyl-[acyl-carrier protein]. (3R)-3-Hydroxypalmitoyl-[acyl-carrier protein] + NADP+ <=> 3-Oxohexadecanoyl-[acp] + NADPH + H+ (R04543, EC 1.1.1.100). Catalysed by 3-oxoacyl-[acyl-carrier protein] reductase: GQS_01370.
3-Oxoacyl-[acyl-carrier protein] <=> (3R)-3-Hydroxyacyl-[acyl-carrier protein]. (3R)-3-Hydroxyacyl-[acyl-carrier protein] + NADP+ <=> 3-Oxoacyl-[acyl-carrier protein] + NADPH + H+ (R02767, EC 1.1.1.100). Catalysed by 3-oxoacyl-[acyl-carrier protein] reductase: GQS_01370.
3-Oxostearoyl-[acp] <=> (3R)-3-Hydroxyoctadecanoyl-[acyl-carrier protein]. 3-Oxostearoyl-[acp] + NADPH + H+ <=> (3R)-3-Hydroxyoctadecanoyl-[acyl-carrier protein] + NADP+ (R07763, EC 1.1.1.100). Catalysed by 3-oxoacyl-[acyl-carrier protein] reductase: GQS_01370.
